SRR9206305.asm1 (Gibbons-Lab/2021_microbiome_course_data): genome-scale metabolic model of an organism or community that the file does not name
File SRR9206305.asm1.xml.gz in the GitHub repository Gibbons-Lab/2021_microbiome_course_data.
Description: This model was built with CarveMe version 1.5.1

The model has 2686 reactions, 1633 metabolites and 759 genes. Metabolites by compartment: cytosol 1073, periplasm 296, extracellular space 264.
The model file names no subsystems; reactions are grouped by the subsystem or pathway that their identifiers have in BiGG, VMH, KEGG or MetaCyc, so a group may be only a fragment of its pathway.

Subsystems (reactions, genes):
- Exchange and demand reactions: 259, 0
- Transport, Inner Membrane: 234, 80
- Transport: 137, 91
- Alternate Carbon Metabolism: 134, 116
- Nucleotide Salvage Pathway: 126, 61
- Cofactor and Prosthetic Group Biosynthesis: 126, 106
- Transport, Outer Membrane Porin: 115, 7
- Glycerophospholipid metabolism: 110, 15
- PHAs Metabolism: 95, 3
- Fatty Acid Metabolism: 58, 13
- Inorganic Ion Transport and Metabolism: 54, 58
- Transport, Outer Membrane: 51, 8
- Nucleotide Metabolism: 46, 19
- Reactions with no subsystem: 45, 33
- Cell Envelope Biosynthesis: 44, 33
- Transport, extracellular: 43, 31
- Membrane Lipid Metabolism: 36, 14
- Amino Acid Metabolism: 32, 21
- Murein Recycling: 31, 15
- Cholesterol degradation: 29, 2
- Glycolysis / Gluconeogenesis: 29, 47
- Purine and Pyrimidine Biosynthesis: 28, 30
- Arginine and proline metabolism: 27, 20
- Methionine Metabolism: 27, 19
- Valine, leucine, and isoleucine metabolism: 24, 22
- Oxidative Phosphorylation: 24, 38
- Cofactor and Prosthetic Group Metabolism: 22, 26
- Tyrosine, Tryptophan, and Phenylalanine Metabolism: 21, 27
- Pyrimidine metabolism: 20, 7
- Pyruvate metabolism: 19, 25
- Amino acids and related molecules: 18, 13
- Folate Metabolism: 18, 19
- Histidine metabolism: 18, 16
- Cysteine Metabolism: 17, 25
- Butanoate metabolism: 17, 16
- Citric Acid Cycle: 16, 20
- Nitrogen metabolism: 15, 11
- Threonine and Lysine Metabolism: 15, 20
- Pentose phosphate pathway: 15, 22
- Transport, solvent extrusion: 14, 7
- Glycine and Serine Metabolism: 13, 19
- Lipid Metabolism: 11, 6
- Purine metabolism: 11, 7
- Xenobiotic tolerance: 11, 3
- Murein Biosynthesis: 11, 9
- Carbohydrates and related molecules: 10, 9
- ATP-driven transport: 10, 7
- Alanine and Aspartate Metabolism: 9, 14
- Fructose and mannose metabolism: 8, 10
- Carbohydrate Metabolism: 8, 5
- Energy Production and Conversion: 8, 7
- Nucleotides: 8, 7
- Iron uptake and metabolism: 8, 4
- Polyprenyl Metabolism: 8, 4
- Valine, leucine and isoleucine degradation: 8, 8
- Glutamate metabolism: 8, 15
- Metabolite Repair: 8, 2
- Central Metabolism: 7, 8
- Nucleotides and nucleic acids: 7, 3
- Transport, ABC system: 7, 6
- Alternate Carbon, Levulinate Metabolism: 7, 2
- Transport of unknown mechanism: 7, 1
- Redox Metabolism: 7, 7
- Glycine, serine and threonine metabolism: 7, 10
- Fatty acid activation: 7, 5
- Secondary transporters: 6, 5
- Fatty Acid Degradation: 6, 7
- Selenoamino acid metabolism: 6, 6
- Methylglyoxal Metabolism: 6, 9
- Aromatic Compound degradation: 6, 4
- Alternate Carbon and Nitrogen source, Amines and Polyamines Metabolism: 6, 1
- Folate biosynthesis: 6, 4
- Aromatic Compounds Degradation, B Ketoadipate pathway: 5, 0
- 4 hydroxyphenylacetate catabolism: 5, 1
- Lysine biosynthesis: 5, 4
- Lysine metabolism: 5, 3
- Thiamine metabolism: 5, 3
- TCA cycle: 5, 9
- Sulfur metabolism: 5, 3
- Starch and sucrose metabolism: 5, 6
- Galactose metabolism: 5, 4
- Vitamins and Cofactor Biosynthesis: 5, 3
- NAD Metabolism: 5, 3
- Lipids: 4, 6
- Propanoate metabolism: 4, 4
- Alginate biosynthesis: 4, 2
- Heavy Metal Tolerance: 4, 3
- Membrane bioenergetics: 4, 4
- Glyoxylate Metabolism: 4, 3
- Sterol Biosynthesis: 4, 1
- Fatty acid synthesis: 4, 7
- Xylan Metabolism: 4, 2
- Anaplerotic Reactions: 4, 4
- Pentose and glucuronate interconversions: 3, 3
- Riboflavin metabolism: 3, 5
- Other Amino Acid Metabolism: 3, 2
- Phenylalanine, tyrosine and tryptophan biosynthesis: 3, 4
- Nicotinate and nicotinamide metabolism: 3, 2
- Glyoxylate and dicarboxylate metabolism: 3, 5
- Oxidoreduction of electron transfer metabolites: 3, 4
- Terpenoid backbone biosynthesis: 3, 3
- Stickland Reaction: 3, 2
- Mannan Metabolism: 3, 1
- Inositol phosphate metabolism: 3, 2
- Vitamin B6 metabolism: 3, 2
- Pantothenate and CoA biosynthesis: 2, 2
- Ubiquinone and other terpenoid-quinone biosynthesis: 2, 2
- Benzoate degradation: 2, 1
- aminophosphonate metabolism: 2, 3
- Phosphonate and phosphinate metabolism: 2, 2
- Coenzymes and prosthetic groups: 2, 2
- Purine metabolism (De novo): 2, 2
- beta-Alanine metabolism: 2, 3
- ROS Detoxification: 2, 2
- One carbon pool by folate: 2, 3
- Pyrimidine catabolism: 2, 2
- Alternate Carbon, Ascorbate and Aldarate Metabolism: 2, 1
- Photosynthesis: 2, 2
- Glucan Metabolism: 2, 3
- Nitrite metabolism: 2, 2
- Tyrosine metabolism: 2, 1
- Channel-type facilitator: 2, 4
- Cell Wall/Membrane/Envelope Metabolism: 2, 2
- Biomass and maintenance functions: 2, 2
- Gluconeogenesis: 2, 2
- Inorganic polyphosphates metabolism: 2, 1
- Aminosugar metabolism: 2, 6
- Alternate Carbon: 1, 1
- Amino acid metabolism: Valine, Leucine and Isoleucine biosynthesis: 1, 2
- Alternate Carbon, Butanediol Metabolism: 1, 2
- Amino acid metabolism: Cysteine and Methionine metabolism: 1, 1
- IMP Biosynthesis: 1, 2
- Glycerolipid metabolism: 1, 2
- 1 2 Propanediol Catabolism: 1, 1
- Alanine, aspartate and glutamate metabolism: 1, 1
- Cell Envelope Biosynthesis, Cellulose Metabolism: 1, 1
- Other function: 1, 1
- Alternate Carbon and Nitrogen source, D Amino acids Metabolism: 1, 0
- Alternate Carbon and Nitrogen source, Ectoine Metabolism: 1, 0
- Pyrimidine Biosynthesis: 1, 1
- Methionine Salvage: 1, 0
- Energy Metabolism: 1, 2
- Methane metabolism: 1, 3
- Phosphate and sulfur: 1, 0
- Cholesterol metabolism: 1, 3
- Lysine degradation: 1, 0
- Photorespiration/Glyoxylate Degredation: 1, 1
- Calvin cycle/Pentose phosphate pathway: 1, 1
- Glutathione metabolism: 1, 2
- Hydrogen production: 1, 2
- Teichoic acid biosynthesis: 1, 1
- Sulfite metabolism: 1, 0
- Aromatic Compounds Degradation, Toluene Pathway: 1, 0
- Citrate cycle (TCA cycle): 1, 1
- Fatty acid elongation: 1, 5
- L-alpha-aminoadipic acid (L-AAA) biosynthesis: 1, 0
- Laminarine Metabolism: 1, 2
- Membrane Metabolism: 1, 2
- Cofactor and Prosthetic Group Biosynthesis, Terpenoid backbone biosynthesis: 1, 1
- Cofactor biosynthesis: Folate biosynthesis: 1, 2
- Respiratory chain: 1, 6
- Other: 1, 0
- Aromatic Acid Breakdown: 1, 1
- Phenylalanine metabolism: 1, 0
- Aromatic Compounds Degradation, Phenylacetyl CoA Catabolom: 1, 0
- CoA Biosynthesis: 1, 1
- Translation: 1, 1
- Pyridoxine Metabolism: 1, 1
- Raffinose Metabolism: 1, 2
- Glycogen and sucrose metabolism: 1, 1
- FUM transport: 1, 1
- Thiamin Biosynthesis: 1, 1
- Tryptophan metabolism: 1, 4

Biomass reaction Biomass reaction: 0.000223 10-Formyltetrahydrofolate + 0.513689 L-Alanine + 0.000223 S-Adenosyl-L-methionine + 0.295792 L-Arginine + 0.241055 L-Asparagine + 0.241055 L-Aspartate + 54.1248 ATP + 0.005205 Calcium + 0.005205 Chloride + 0.000576 Coenzyme A + 0.0001 Co2+ + 0.133508 CTP + 0.000709 Copper + 0.09158 L-Cysteine + 0.026166 DATP + 0.027017 DCTP + 0.027017 DGTP + 0.026166 DTTP + 0.000223 Flavin adenine dinucleotide oxidized + 0.006715 Fe2+ + 0.007808 Iron (Fe3+) + 0.26316 L-Glutamine + 0.26316 L-Glutamate + 0.612638 Glycine + 0.215096 GTP + 48.6015 H2O + 0.094738 L-Histidine + 0.290529 L-Isoleucine + 0.195193 Potassium + 0.450531 L-Leucine + 0.343161 L-Lysine + 0.153686 L-Methionine + 0.008675 Magnesium + 0.000223 5,10-Methylenetetrahydrofolate + 0.000691 Manganese + 0.0001 Menaquinol 8 + 0.001831 Nicotinamide adenine dinucleotide + 0.000447 Nicotinamide adenine dinucleotide phosphate + 0.185265 L-Phenylalanine + 0.221055 L-Proline + 0.000223 Pyridoxal 5'-phosphate + 0.000223 Riboflavin C17H20N4O6 + 0.215792 L-Serine + 0.004338 Sulfate + 0.000223 5,6,7,8-Tetrahydrofolate + 0.000223 Thiamine diphosphate + 0.253687 L-Threonine + 0.056843 L-Tryptophan + 0.137896 L-Tyrosine + 0.1 Undecaprenyl-diphospho-N-acetylmuramoyl-(N-acetylglucosamine)-L-ala-D-glu-meso-2,6-diaminopimeloyl-D-ala-D-ala + 0.144104 UTP + 0.423162 L-Valine + 0.000341 Zinc => 53.95 ADP + 53.95 H+ + 53.9457 Phosphate + 0.773903 Diphosphate